Path2Models BMID000000141991: Styrene degradation
Organism: Bacillus cereus (strain B4264)
4 reactions and 9 genes.
The model assigns no subsystems; reactions are grouped by the KEGG pathway of their KEGG reaction, so a group may be only a fragment of its pathway. Arrows are two-way because the pipeline did not curate directions.

1. Homogentisate:oxygen 1,2-oxidoreductase (decyclizing), EC 1.13.11.5
   H(+) + 4-maleylacetoacetate <=> homogentisate + dioxygen  (intracellular)
   Genes: BCB4264_A0257 or MetaCyc_GI1K_256_MONOMER
   KEGG R02519

2. 2-phenylacetamide amidohydrolase, EC 3.5.1.4
   H(+) + H2O + 2-phenylacetamide <=> H(+) + NH4(+) + phenylacetate  (intracellular)
   Genes: BCB4264_A1925 or BCB4264_A2061 or BCB4264_A2569
   KEGG R02540

3. R05551, EC 3.5.1.4, 3.5.1.49
   H2O + acrylamide <=> acrylate + NH4(+)  (intracellular)
   Genes: BCB4264_A1925 or BCB4264_A2061 or BCB4264_A2569 or MetaCyc_GI1K_1907_MONOMER or MetaCyc_GI1K_2043_MONOMER
   KEGG R05551

4. 4-fumarylacetoacetate fumarylhydrolase, EC 3.7.1.2
   H2O + 4-fumarylacetoacetate(2-) <=> H(+) + acetoacetate + fumarate(2-)  (intracellular)
   Genes: MetaCyc_GI1K_255_MONOMER or MetaCyc_GI1K_1195_MONOMER
   KEGG R01364